Fatty acid oxidation in Escherichia coli KTE188
Subsystem of AGORA2 Escherichia coli KTE188, a genome-scale metabolic model of Escherichia coli KTE188, version 2.01. It holds 22 reactions and 25 genes.

- Acetyl-CoA + Butanoyl-CoA ⇌ 3-Oxohexanoyl-CoA + CoA in the cytosol. acetyl-CoA C-acyltransferase (butanoyl-CoA) (r) (EC 2.3.1.16), encoded by (WP_000438745.1 or A13M_RS10140 or A13M_RS01710 or WP_000531944.1) or (A13M_RS10920 or WP_000786563.1 or WP_000656011.1 or A13M_RS10140 or A13M_RS01710 or A13M_RS07925).
- Acetyl-CoA + Hexanoyl-CoA (n-C6:0CoA) ⇌ 3-Oxooctanoyl-CoA + CoA in the cytosol. acetyl-CoA C-acyltransferase (hexanoyl-CoA) (r) (EC 2.3.1.16), encoded by WP_000438745.1 or A13M_RS10140 or A13M_RS01710 or WP_000531944.1.
- Acetyl-CoA + Octanoyl-CoA (n-C8:0CoA) ⇌ 3-Oxodecanoyl-CoA + CoA in the cytosol. acetyl-CoA C-acyltransferase (octanoyl-CoA) (r) (EC 2.3.1.16), encoded by WP_000438745.1 or WP_000531944.1 or A13M_RS01710 or A13M_RS10140.
- Acetyl-CoA + Decanoyl-CoA (n-C10:0CoA) ⇌ 3-Oxododecanoyl-CoA + CoA in the cytosol. acetyl-CoA C-acyltransferase (decanoyl-CoA) (r) (EC 2.3.1.16), encoded by A13M_RS01710 or A13M_RS10140 or WP_000531944.1 or WP_000438745.1.
- Acetyl-CoA + Dodecanoyl-CoA (n-C12:0CoA) ⇌ 3-Oxotetradecanoyl-CoA + CoA in the cytosol. acetyl-CoA C-acyltransferase (dodecanoyl-CoA) (r) (EC 2.3.1.16), encoded by WP_000438745.1 or A13M_RS01710 or A13M_RS10140 or WP_000531944.1.
- Acetyl-CoA + Tetradecanoyl-CoA (n-C14:0CoA) ⇌ 3-oxopalmitoyl-CoA(4-) + CoA in the cytosol. acetyl-CoA C-acyltransferase (tetradecanoyl-CoA) (r) (EC 2.3.1.16), encoded by A13M_RS10140 or A13M_RS01710 or WP_000531944.1 or WP_000438745.1.
- H2O + O-Acylcarnitine ⇌ R total + L-Carnitine + H+ in the cytosol. O-Acylcarnitine acylhydrolase, encoded by WP_000815434.1 or A13M_RS18695.
- L-Carnitine + crotonobetainyl-CoA ⇌ L-Carnitinyl-CoA + crotonobetaine in the cytosol. crotonobetainyl-CoA: carnitine CoA transferase (EC 2.8.3.21), encoded by A13M_RS22330.
- gamma-butyrobetainyl-CoA + NAD+ ⇌ crotonobetainyl-CoA + H+ + NADH in the cytosol. Butyrobetainyl-CoA conversion to crotonobetainyl-CoA, no gene assigned.
- cis,cis-11,14-eicosadienoyl-CoA + H2O → CoA + Cis,Cis-11,14-Eicosadienoic Acid + H+ in the cytosol. Acylcoa Hydrolase, Cis, Cis-11, 14-Eicosadienoyl Coenzyme A, encoded by A13M_RS20390 or A13M_RS11265.
- (13Z,16Z)-Docosadi-13,16-enoyl-CoA + H2O ⇌ CoA + 13,16-Docosadienoic acid + 2 H+ in the cytosol. (13Z,16Z)-Docosadi-13,16-enoyl-CoA hydrolase, encoded by A13M_RS11265 or A13M_RS20390.
- H2O + Octanoyl-ACP (n-C8:0ACP) → acyl carrier protein + H+ + octanoate (n-C8:0) in the cytosol. fatty-acyl-ACP hydrolase (EC 3.1.2.21), encoded by A13M_RS20390 or A13M_RS11265.
- acyl carrier protein + Acetyl-CoA ⇌ Acetyl-ACP + CoA in the cytosol. Acetyl Coenzyme A Acp Transacylase (EC 2.3.1.38), encoded by A13M_RS16745 and A13M_RS16725.
- Decanoyl-ACP (n-C10:0ACP) + H2O ⇌ acyl carrier protein + caprate + H+ in the cytosol. fatty-acyl-ACP hydrolase, encoded by A13M_RS11265 or A13M_RS20390.
- acyl carrier protein + Malonyl-CoA ⇌ CoA + Malonyl-[acyl-carrier protein] in the cytosol. Malonyl Coenzyme A-Acp Transacylase (EC 2.3.1.85), encoded by A13M_RS12220 or A13M_RS16740.
- (S)-3-Hydroxyacyl-CoA + NAD+ ⇌ 3-Oxoacyl-CoA + H+ + NADH in the cytosol. (3S)-3-Hydroxyacyl-CoA:NAD+ oxidoreductase, encoded by A13M_RS01705 or A13M_RS10145.
- 3-Hydroxybutanoyl-CoA + NADP+ ⇌ Acetoacetyl-CoA + 2 H+ + NADPH in the cytosol. (S)-3-Hydroxybutanoyl-CoA:NADP+ oxidoreductase, encoded by WP_000982270.1.
- clupanodonyl CoA + H2O → clupanodonic acid + CoA + H+ in the cytosol. Palmitoyl Coenzyme A Hydrolase (EC 3.1.2.2), encoded by A13M_RS20390 or A13M_RS11265.
- 11Z,14Z,17Z-Eicosatrienoyl Coenzyme A + H2O → 11,14,17-Eicosatrienoic acid + CoA + H+ in the cytosol. Palmitoyl Coenzyme A Hydrolase (EC 3.1.2.2), encoded by A13M_RS20390 or A13M_RS11265.
- adrenyl coenzyme A + H2O → adrenic acid + CoA + H+ in the cytosol. Palmitoyl Coenzyme A Hydrolase (EC 3.1.2.2), encoded by A13M_RS20390 or A13M_RS11265.
- O2 + Palmitoyl-CoA (n-C16:0CoA) + All-trans-Retinol → Retinyl Palmitate + CoA + H2O in the cytosol. Palmitoyl-CoA:retinol O-acyltransferase, encoded by WP_000086709.1 or A13M_RS10580 or WP_000584522.1.
- H2O + leukotriene C4(2-) ⇌ L-glutamate + Leukotriene D4 in the cytosol. (5-Glutamyl)-Peptide:Amino-Acid 5-Glutamyltransferase Arachidonic Acid Metabolism (EC 3.4.19.14), encoded by WP_000568394.1 or WP_000513800.1.